SRR9205627.asm1 (Gibbons-Lab/2021_microbiome_course_data): Glycolysis / Gluconeogenesis
Organism: an organism or community that the file does not name
29 reactions and 47 genes.
The model file names no subsystems; reactions are grouped by the subsystem or pathway that their identifiers have in BiGG, VMH, KEGG or MetaCyc, so a group may be only a fragment of its pathway.

1. Alcohol dehydrogenase (ethanol, NADP), EC 1.1.1.1, 1.1.1.184, 1.1.1.2, 1.1.1.21, 1.1.1.71
   Ethanol + NADP+ <=> Acetaldehyde + H+ + NADPH  (cytosol)
   Genes: k141_59_27 or k141_89_4

2. Enolase, EC 4.2.1.11
   D-Glycerate 2-phosphate <=> H2O + Phosphoenolpyruvate  (cytosol)
   Genes: k141_89_188

3. Pyruvate kinase, EC 2.7.1.40
   ADP + H+ + Phosphoenolpyruvate => ATP + Pyruvate  (cytosol)
   Genes: k141_108_15 or k141_92_61

4. L-lactate dehydrogenase, EC 1.1.1.27
   L-Lactate + NAD+ <=> H+ + NADH + Pyruvate  (cytosol)
   Genes: k141_49_79

5. Pyruvate dehydrogenase, EC 1.2.1.51, 1.2.4.1, 1.8.1.4, 2.3.1.12
   CoA + NAD+ + Pyruvate => Acetyl-CoA + CO2 + NADH  (cytosol)
   Genes: k141_24_18 or k141_25_29 or (k141_24_18 and k141_25_29) or (k141_24_18 and k141_25_30) or (k141_123_31 and k141_25_29 and k141_25_30) or (k141_24_18 and k141_25_29 and k141_25_30) or (k141_25_27 and k141_25_29 and k141_25_30)

6. Pyruvate-ferredoxin oxidoreductase, EC 1.2.7.1, 1.2.7.11
   CoA + 2 Oxidized ferredoxin + Pyruvate => Acetyl-CoA + CO2 + 2 Reduced ferredoxin + H+  (cytosol)
   Genes: k141_116_3 or (k141_116_3 and k141_25_46 and k141_25_47 and k141_25_49)

7. Glucose-1-phosphatase, EC 3.1.3.10
   D-Glucose 1-phosphate + H2O => D-Glucose + Phosphate  (cytosol)
   Genes: k141_92_67

8. Aldose 1-epimerase (glucose)
   D-Glucose (glc__bD_c) <=> D-Glucose (glc__D_c)  (cytosol)
   Genes: k141_60_14 or k141_87_171

9. GalMr_2
   Alpha D-glucose <=> D-Glucose  (cytosol)
   Genes: k141_86_2

10. Hexokinase (D-glucose:ATP), EC 2.7.1.1, 2.7.1.2
   ATP + D-Glucose => ADP + D-Glucose 6-phosphate + H+  (cytosol)
   Genes: k141_22_17 or k141_44_7 or k141_75_269 or k141_85_3 or k141_87_100

11. Glucose-6-phosphate phosphatase, EC 3.1.3.58, 3.1.3.9
   D-Glucose 6-phosphate + H2O => D-Glucose + Phosphate  (cytosol)
   Genes: k141_75_269 or k141_96_19

12. Glucose-6-phosphate isomerase, EC 5.3.1.9
   D-Glucose 6-phosphate <=> D-Fructose 6-phosphate  (cytosol)
   Genes: k141_75_289

13. Fructose 6-phosphate aldolase, EC 4.1.2
   D-Fructose 6-phosphate <=> Dihydroxyacetone + Glyceraldehyde 3-phosphate  (cytosol)
   Genes: k141_99_3

14. Fructose-bisphosphate aldolase, EC 4.1.2.13
   D-Fructose 1,6-bisphosphate <=> Dihydroxyacetone phosphate + Glyceraldehyde 3-phosphate  (cytosol)
   Genes: k141_109_32 or k141_99_2

15. Triose-phosphate isomerase, EC 5.3.1.1
   Dihydroxyacetone phosphate <=> Glyceraldehyde 3-phosphate  (cytosol)
   Genes: k141_109_12 or k141_49_95

16. Glyceraldehyde-3-phosphate dehydrogenase, EC 1.2.1.12, 1.2.1.59
   Glyceraldehyde 3-phosphate + NAD+ + Phosphate <=> 3-Phospho-D-glyceroyl phosphate + H+ + NADH  (cytosol)
   Genes: k141_22_74

17. Phosphoglycerate kinase, EC 2.7.2.3
   3-Phospho-D-glycerate + ATP <=> 3-Phospho-D-glyceroyl phosphate + ADP  (cytosol)
   Genes: k141_109_12

18. Glucose 6 phosphate isomerase, EC 5.3.1.9
   Beta D glucose 6 phosphate <=> D-Fructose 6-phosphate  (cytosol)
   Genes: k141_75_289

19. Phosphofructokinase, EC 2.7.1.11
   ATP + D-Fructose 6-phosphate => ADP + D-Fructose 1,6-bisphosphate + H+  (cytosol)
   Genes: k141_25_25 or k141_75_229 or k141_92_63

20. Fructose-bisphosphatase, EC 3.1.3.11
   D-Fructose 1,6-bisphosphate + H2O => D-Fructose 6-phosphate + Phosphate  (cytosol)
   Genes: k141_130_15 or k141_26_42 or k141_92_67

21. Glucose-6-phosphateisomerase,glycosome
   Alpha-D-glucose 6 phosphate <=> D-Fructose 6-phosphate  (cytosol)
   Genes: k141_75_289

22. Glycine-cleavage complex, EC 1.8.1.4
   Dihydrolipolprotein H2S2X + NAD+ => H+ + Lipoylprotein S2X + NADH  (cytosol)
   Genes: k141_123_31 or k141_24_18 or (k141_130_99 and k141_24_18 and k141_28_4)

23. Glucose-1-phosphate adenylyltransferase, EC 2.7.7.27
   ATP + D-Glucose 1-phosphate + H+ => ADPglucose + Diphosphate  (cytosol)
   Genes: k141_17_23 or k141_75_181

24. Glucokinase/hexokinase (glc-A)
   ATP + Alpha D-glucose => ADP + Alpha-D-glucose 6 phosphate + H+  (cytosol)
   Genes: k141_22_17

25. Phosphoglucomutase, EC 5.4.2.2, 5.4.2.5
   D-Glucose 1-phosphate <=> Alpha-D-glucose 6 phosphate  (cytosol)
   Genes: k141_93_6

26. Phosphoenolpyruvate carboxykinase (GTP), EC 4.1.1.32
   GTP + Oxaloacetate => CO2 + GDP + Phosphoenolpyruvate  (cytosol)
   Genes: k141_26_31

27. Phosphoglycerate mutase, EC 5.4.2.1, 5.4.2.11, 5.4.2.12
   D-Glycerate 2-phosphate <=> 3-Phospho-D-glycerate  (cytosol)
   Genes: k141_102_9 or k141_81_23 or k141_99_1

28. 1,4-alpha-glucan branching enzyme (glycogen -> bglycogen), EC 2.4.1.18
   Glycogen C6H10O5 => Branching glycogen  (cytosol)
   Genes: k141_41_459

29. Glycogen debranching enzyme (bglycogen -> glycogen), EC 2.4.1.18
   Branching glycogen => Glycogen C6H10O5  (cytosol)

Genes: k141_59_27, k141_89_4, k141_89_188, k141_99_3, k141_109_32, k141_99_2, k141_130_15, k141_26_42, k141_92_67, k141_75_289, k141_75_269, k141_96_19, k141_60_14, k141_87_171, k141_22_74, k141_123_31, k141_24_18, k141_130_99, k141_28_4, k141_41_459, k141_17_23, k141_75_181, k141_22_17, k141_86_2, k141_44_7, k141_85_3, k141_87_100, k141_49_79, k141_25_29, k141_25_30, k141_25_27, k141_26_31, k141_25_25, k141_75_229, k141_92_63, k141_93_6, k141_109_12, k141_102_9, k141_81_23, k141_99_1, k141_116_3, k141_25_46, k141_25_47, k141_25_49, k141_108_15, k141_92_61, k141_49_95